Peptidoglycan Metabolism in an organism or community that the file does not name
Subsystem of BiGG (Jingyi-Cai/OptME), a genome-scale metabolic model of an organism or community that the file does not name. It holds 19 reactions.
The model file names no subsystems; reactions are grouped by the subsystem or pathway that their identifiers have in BiGG, VMH, KEGG or MetaCyc, so a group may be only a fragment of its pathway.

1. Peptidoglycan subunit synthesis (PPTGS)
   Undecaprenyl-diphospho-N-acetylmuramoyl-(N-acetylglucosamine)-L-ala-D-glu-meso-2,6-diaminopimeloyl-D-ala-D-ala → H+ + Peptidoglycan subunit of Escherichia coli + Undecaprenyl diphosphate  (cytosol)

2. UGMAS
   L-Alanine + ATP + UDP-N-glycolylmuramate → ADP + H+ + Phosphate + UDP-N-glycolylmuramoyl-L-alanine  (cytosol)

3. UGMAGS
   ATP + D-Glutamate + UDP-N-glycolylmuramoyl-L-alanine → ADP + H+ + Phosphate + UDP-N-glycolylmuramoyl-L-alanyl-D-glutamate  (cytosol)

4. UGAGDS
   Meso-2,6-Diaminoheptanedioate + ATP + UDP-N-glycolylmuramoyl-L-alanyl-D-glutamate → ADP + H+ + Phosphate + UDP-N-glycolylmuramoyl-L-alanyl-D-gamma-glutamyl-meso-2,6-diaminopimelate  (cytosol)

5. UGMDDS2
   D-Alanyl-D-alanine + ATP + UDP-N-glycolylmuramoyl-L-alanyl-D-gamma-glutamyl-meso-2,6-diaminopimelate → ADP + H+ + Phosphate + UDP-N-glycolylmuramoyl-L-alanyl-D-glutamyl-meso-2,6-diaminopimeloyl-D-alanyl-D-alanine  (cytosol)

6. PGPPT3
   Undecaprenyl phosphate + UDP-N-glycolylmuramoyl-L-alanyl-D-glutamyl-meso-2,6-diaminopimeloyl-D-alanyl-D-alanine → Undecaprenyl-diphospho-N-glycolylmuramoyl-L-alanyl-D-glutamyl-meso-2,6-diaminopimeloyl-D-alanyl-D-alanine + UMP  (cytosol)

7. UGGPT3
   UDP-N-acetyl-D-glucosamine + Undecaprenyl-diphospho-N-glycolylmuramoyl-L-alanyl-D-glutamyl-meso-2,6-diaminopimeloyl-D-alanyl-D-alanine → H+ + UDP + Undecaprenyl-diphospho-N-glycolylmuramoyl-(N-acetylglucosamine)-L-ala-D-glu-meso-2,6-diaminopimeloyl-D-ala-D-ala  (cytosol)

8. UDP-N-acetylmuramoyl-L-alanyl-D-glutamyl-L-lysine synthetase (gamma-glutamate) (UAAGLS2), EC 6.3.2.7
   ATP + L-Lysine + UDP-N-acetylmuramoyl-L-alanyl-D-glutamate → ADP + H+ + Phosphate + UDP-N-acetylmuramoyl-L-alanyl-gamma-D-glutamyl-L-lysine  (cytosol)

9. UDP-N-acetylmuramoyl-L-alanyl-D-glutamyl-L-lysyl-D-alanyl-D-alanine synthetase (gamma-glutamate) (UGLDDS2), EC 6.3.2.10
   D-Alanyl-D-alanine + ATP + UDP-N-acetylmuramoyl-L-alanyl-gamma-D-glutamyl-L-lysine → ADP + Phosphate + UDP-N-acetylmuramoyl-L-alanyl-gamma-D-glutamyl-L-lysyl-D-alanyl-D-alanine  (cytosol)

10. Phospho-N-acetylmuramoyl-pentapeptide-transferase (gamma-glutamate) (PAPPT2), EC 2.7.8.13
   UDP-N-acetylmuramoyl-L-alanyl-gamma-D-glutamyl-L-lysyl-D-alanyl-D-alanine + Undecaprenyl phosphate → Undecaprenyl-diphospho-N-acetylmuramoyl-L-alanyl-gamma-D-glutamyl-L-lysyl-D-alanyl-D-alanine + UMP  (cytosol)

11. UDP-N-acetylglucosamine-N-acetylmuramyl-(pentapeptide)pyrophosphoryl-undecaprenol N-acetylglucosamine transferase (UAGPT2), EC 2.4.1.227
   Undecaprenyl-diphospho-N-acetylmuramoyl-L-alanyl-gamma-D-glutamyl-L-lysyl-D-alanyl-D-alanine + UDP-N-acetyl-D-glucosamine → H+ + Undecaprenyl-diphospho-N-acetylmuramoyl-(N-acetylglucosamine)-L-alanyl-gamma-D-glutamyl-L-lysyl-D-alanyl-D-alanine + UDP  (cytosol)

12. PPTGS TB2 (PPTGS_TB2)
   Undecaprenyl-diphospho-N-acetylmuramoyl-(N-acetylglucosamine)-L-alanyl-gamma-D-glutamyl-L-lysyl-D-alanyl-D-alanine → H+ + Peptidoglycan subunit (for Mycobacterium tuberculosis) + Undecaprenyl diphosphate  (cytosol)

13. Glutamine synthetase (uaaGgla) (GLNSP2), EC 6.3.1.2, 6.3.5.-
   ATP + Ammonium + Undecaprenyl-diphospho-N-acetylmuramoyl-(N-acetylglucosamine)-L-alanyl-gamma-D-glutamyl-L-lysyl-D-alanyl-D-alanine → ADP + H+ + Phosphate + Undecaprenyl-diphospho-N-acetylmuramoyl-(N-acetylglucosamine)-L-alanyl-D-isoglutaminyl-L-lysyl-D-alanyl-D-alanine  (cytosol)

14. UAAGLS1, EC 6.3.2.7
   ATP + L-Lysine + UDP-N-acetylmuramoyl-L-alanyl-D-glutamate → ADP + H+ + Phosphate + UDP-N-acetylmuramoyl-L-alanyl-D-glutamyl-L-lysine  (cytosol)

15. UDP N acetylmuramoyl L alanyl D glutamyl L lysyl D alanyl D alanine synthetase alpha glutamate (UGLDDS1), EC 6.3.2.10
   D-Alanyl-D-alanine + ATP + UDP-N-acetylmuramoyl-L-alanyl-D-glutamyl-L-lysine → ADP + Phosphate + UDP-N-acetylmuramoyl-L-alanyl-D-glutamyl-L-lysyl-D-alanyl-D-alanine  (cytosol)

16. Phospho N acetylmuramoyl pentapeptide transferase alpha glutamate (PAPPT1), EC 2.7.8.13
   UDP-N-acetylmuramoyl-L-alanyl-D-glutamyl-L-lysyl-D-alanyl-D-alanine + Undecaprenyl phosphate → Undecaprenyl-diphospho-N-acetylmuramoyl-L-alanyl-D-glutamyl-L-lysyl-D-alanyl-D-alanine + UMP  (cytosol)

17. UDP N acetylglucosamine N acetylmuramyl pentapeptide pyrophosphoryl undecaprenol N acetylglucosamine transferase (UAGPT1), EC 2.4.1.227
   Undecaprenyl-diphospho-N-acetylmuramoyl-L-alanyl-D-glutamyl-L-lysyl-D-alanyl-D-alanine + UDP-N-acetyl-D-glucosamine → H+ + Undecaprenyl-diphospho-N-acetylmuramoyl-(N-acetylglucosamine)-L-alanyl-D-glutamyl-L-lysyl-D-alanyl-D-alanine + UDP  (cytosol)

18. PPTGS TB1 (PPTGS_TB1)
   Undecaprenyl-diphospho-N-acetylmuramoyl-(N-acetylglucosamine)-L-alanyl-D-glutamyl-L-lysyl-D-alanyl-D-alanine → H+ + Peptidoglycan subunit (for Mycobacterium tuberculosis) + Undecaprenyl diphosphate  (cytosol)

19. GLNSP1, EC 6.3.1.2
   ATP + Ammonium + Undecaprenyl-diphospho-N-acetylmuramoyl-(N-acetylglucosamine)-L-alanyl-D-glutamyl-L-lysyl-D-alanyl-D-alanine → ADP + H+ + Phosphate + Undecaprenyl-diphospho-N-acetylmuramoyl-(N-acetylglucosamine)-L-alanyl-D-glutaminyl-L-lysyl-D-alanyl-D-alanine  (cytosol)